Generated by homology with MetaCyc database (JunGeng/Microbiota-D3), a genome-scale metabolic model of Lancefieldella rimae ATCC 49626: subsystems with one or two reactions (part 3 of 3)

pyruvate fermentation to ethanol III
1. pyruvate synthase;pyruvate:ferredoxin oxidoreductase;pyruvate ferredoxin oxidoreductase;pyruvate-ferredoxin oxidoreductase, EC 1.2.7.1
   CoA + 2 Oxidized-ferredoxins + pyruvate <=> acetyl-CoA + CO2 + H+ + 2 Reduced-ferredoxins  (system)
   Genes: nifJ [WP_003149350.1]

reductive TCA cycle I
1. pyruvate synthase;pyruvate:ferredoxin oxidoreductase;pyruvate ferredoxin oxidoreductase;pyruvate-ferredoxin oxidoreductase, EC 1.2.7.1
   CoA + 2 Oxidized-ferredoxins + pyruvate <=> acetyl-CoA + CO2 + H+ + 2 Reduced-ferredoxins  (system)
   Genes: nifJ [WP_003149350.1]
2. phosphoenolpyruvate carboxylase, EC 4.1.1.31
   hydrogencarbonate + phosphoenolpyruvate => oxaloacetate + phosphate  (system)
   Genes: ATORI0001_RS06610 [WP_003150370.1]

reductive TCA cycle II
1. pyruvate synthase;pyruvate:ferredoxin oxidoreductase;pyruvate ferredoxin oxidoreductase;pyruvate-ferredoxin oxidoreductase, EC 1.2.7.1
   CoA + 2 Oxidized-ferredoxins + pyruvate <=> acetyl-CoA + CO2 + H+ + 2 Reduced-ferredoxins  (system)
   Genes: nifJ [WP_003149350.1]

reductive monocarboxylic acid cycle
1. pyruvate synthase;pyruvate:ferredoxin oxidoreductase;pyruvate ferredoxin oxidoreductase;pyruvate-ferredoxin oxidoreductase, EC 1.2.7.1
   CoA + 2 Oxidized-ferredoxins + pyruvate <=> acetyl-CoA + CO2 + H+ + 2 Reduced-ferredoxins  (system)
   Genes: nifJ [WP_003149350.1]

methanofuran biosynthesis
1. 2-furaldehyde phosphate aminotransferase, EC 2.6.1.108
   (5-formylfuran-3-yl)methyl phosphate + L-alanine => [5-(aminomethyl)furan-3-yl]methyl phosphate + pyruvate  (system)
   Genes: ATORI0001_RS01630 [WP_003148684.1]

thioredoxin pathway
1. thioredoxin reductase, EC 1.8.1.9
   NADPH + Ox-Thioredoxin + H+ => NADP+ + Red-Thioredoxin  (system)
   Genes: ATORI0001_RS00725 [WP_003148741.1]

3-dehydroquinate biosynthesis I
1. 3-dehydroquinate synthase, EC 4.2.3.4
   3-deoxy-D-arabino-heptulosonate 7-phosphate => 3-dehydroquinate + phosphate  (system)
   Genes: aroB [WP_003148302.1]

gallate biosynthesis
1. 3-dehydroquinate dehydratase, EC 4.2.1.10
   3-dehydroquinate <=> 3-dehydroshikimate + H2O  (system)
   Genes: ATORI0001_RS00530 [WP_003148574.1]

quinate degradation I
1. 3-dehydroquinate dehydratase, EC 4.2.1.10
   3-dehydroquinate <=> 3-dehydroshikimate + H2O  (system)
   Genes: ATORI0001_RS00530 [WP_003148574.1]

quinate degradation II
1. 3-dehydroquinate dehydratase, EC 4.2.1.10
   3-dehydroquinate <=> 3-dehydroshikimate + H2O  (system)
   Genes: ATORI0001_RS00530 [WP_003148574.1]

ethylene biosynthesis V (engineered)
1. enolase;phosphoglycerate enolase;phosphopyruvate hydratase, EC 4.2.1.11
   2-phospho-D-glycerate <=> phosphoenolpyruvate + H2O  (system)
   Genes: eno [WP_003150622.1]
2. phosphoenolpyruvate carboxylase, EC 4.1.1.31
   hydrogencarbonate + phosphoenolpyruvate => oxaloacetate + phosphate  (system)
   Genes: ATORI0001_RS06610 [WP_003150370.1]

photosynthetic 3-hydroxybutanoate biosynthesis (engineered)
1. enolase;phosphoglycerate enolase;phosphopyruvate hydratase, EC 4.2.1.11
   2-phospho-D-glycerate <=> phosphoenolpyruvate + H2O  (system)
   Genes: eno [WP_003150622.1]
2. pyruvate kinase, EC 2.7.1.40
   ADP + phosphoenolpyruvate + H+ => ATP + pyruvate  (system)
   Genes: pyk [WP_003149884.1]

L-selenocysteine biosynthesis I (bacteria)
1. selenide, water dikinase;selenophosphate synthetase, EC 2.7.9.3
   ATP + selenide + H2O => AMP + phosphate + selenophosphate  (system)
   Genes: selD [WP_003150392.1]
2. seryl-tRNAsec synthetase;L-serine:tRNASec ligase (AMP-forming), EC 6.1.1.11
   ATP + L-serine + ALA-tRNAs => AMP + L-seryl-SEC-tRNAs + diphosphate  (system)
   Genes: serS [WP_003149305.1]

L-selenocysteine biosynthesis II (archaea and eukaryotes)
1. selenide, water dikinase;selenophosphate synthetase, EC 2.7.9.3
   ATP + selenide + H2O => AMP + phosphate + selenophosphate  (system)
   Genes: selD [WP_003150392.1]
2. seryl-tRNAsec synthetase;L-serine:tRNASec ligase (AMP-forming), EC 6.1.1.11
   ATP + L-serine + ALA-tRNAs => AMP + L-seryl-SEC-tRNAs + diphosphate  (system)
   Genes: serS [WP_003149305.1]

choline biosynthesis III
1. choline-phosphate cytidylyltransferase;CTP:phosphocholine cytidylyltransferase;cholinephosphate cytidylyltransferase, EC 2.7.7.15
   CTP + phosphocholine + H+ => CDP-choline + diphosphate  (system)
   Genes: ATORI0001_RS02255 [WP_003148178.1] or WP_040324551.1

phosphatidylcholine biosynthesis II
1. choline-phosphate cytidylyltransferase;CTP:phosphocholine cytidylyltransferase;cholinephosphate cytidylyltransferase, EC 2.7.7.15
   CTP + phosphocholine + H+ => CDP-choline + diphosphate  (system)
   Genes: ATORI0001_RS02255 [WP_003148178.1] or WP_040324551.1

juvenile hormone III biosynthesis I
1. farnesyl diphosphate phosphohydrolase;farnesyl diphosphate phosphatase, EC 3.6.1.68
   (2E,6E)-farnesyl diphosphate + H2O => (2E,6E)-farnesyl phosphate + H+ + phosphate  (system)
   Genes: ATORI0001_RS02175 [WP_040324485.1]
   Evidence: PMID 19168029

L-tryptophan degradation XI (mammalian, via kynurenine)
1. kynurenine aminotransferase;kynurenine--oxoglutarate transaminase;kynurenine oxoglutarate aminotransferase;kynurenine-alpha aminoadipate aminotransferase;kynurenine-oxoglutarate transaminase, EC 2.6.1.7
   2-oxoglutarate + L-kynurenine <=> 4-(2-aminophenyl)-2,4-dioxobutanoate + L-glutamate  (system)
   Genes: ATORI0001_RS04190 [WP_003149662.1]

nicotinate degradation III
1. nicotinate hydroxylase, EC 1.17.1.5
   NADP+ + nicotinate + H2O => 6-hydroxynicotinate + NADPH + H+  (system)
   Genes: xdh [WP_003150424.1]

2-aminoethylphosphonate degradation I
1. 2-aminoethylphosphonate aminotransferase, EC 2.6.1.37
   (2-aminoethyl)phosphonate + pyruvate <=> phosphonoacetaldehyde + L-alanine  (system)
   Genes: ATORI0001_RS03755 [WP_003148898.1]

2-aminoethylphosphonate degradation II
1. 2-aminoethylphosphonate aminotransferase, EC 2.6.1.37
   (2-aminoethyl)phosphonate + pyruvate <=> phosphonoacetaldehyde + L-alanine  (system)
   Genes: ATORI0001_RS03755 [WP_003148898.1]

sulfur reduction III
1. NAD(P)H sulfur oxidoreductase, EC 1.8.1.18
   S0 + NADH-P-OR-NOP + H+ => hydrogen sulfide + NAD(P)+  (system)
   Genes: ATORI0001_RS00785 [WP_003148372.1]

(R)- and (S)-3-hydroxybutanoate biosynthesis (engineered)
1. (S)-3-hydroxybutyryl-CoA dehydrogenase;hydroxybutyryl-coA dehydrogenase;(S)-3-hydroxybutanoyl-CoA dehydrogeanse, EC 1.1.1.35
   NAD+ + (S)-3-hydroxybutanoyl-CoA <=> acetoacetyl-CoA + NADH + H+  (system)
   Genes: ATORI0001_RS02640 [WP_003148186.1]
2. acetoacetyl-CoA reductase;3-hydroxybutyryl-CoA dehydrogenase, EC 1.1.1.36
   acetoacetyl-CoA + NADPH + H+ => (3R)-3-hydroxybutanoyl-CoA + NADP+  (system)
   Genes: ATORI0001_RS04640 [WP_003149050.1]
   Evidence: PMID 10099235

2-methylpropene degradation
1. (S)-3-hydroxybutyryl-CoA dehydrogenase;hydroxybutyryl-coA dehydrogenase;(S)-3-hydroxybutanoyl-CoA dehydrogeanse, EC 1.1.1.35
   NAD+ + (S)-3-hydroxybutanoyl-CoA <=> acetoacetyl-CoA + NADH + H+  (system)
   Genes: ATORI0001_RS02640 [WP_003148186.1]

3-hydroxypropanoate/4-hydroxybutanate cycle
1. (S)-3-hydroxybutyryl-CoA dehydrogenase;hydroxybutyryl-coA dehydrogenase;(S)-3-hydroxybutanoyl-CoA dehydrogeanse, EC 1.1.1.35
   NAD+ + (S)-3-hydroxybutanoyl-CoA <=> acetoacetyl-CoA + NADH + H+  (system)
   Genes: ATORI0001_RS02640 [WP_003148186.1]

L-glutamate degradation V (via hydroxyglutarate)
1. (S)-3-hydroxybutyryl-CoA dehydrogenase;hydroxybutyryl-coA dehydrogenase;(S)-3-hydroxybutanoyl-CoA dehydrogeanse, EC 1.1.1.35
   NAD+ + (S)-3-hydroxybutanoyl-CoA <=> acetoacetyl-CoA + NADH + H+  (system)
   Genes: ATORI0001_RS02640 [WP_003148186.1]

crotonate fermentation (to acetate and cyclohexane carboxylate)
1. (S)-3-hydroxybutyryl-CoA dehydrogenase;hydroxybutyryl-coA dehydrogenase;(S)-3-hydroxybutanoyl-CoA dehydrogeanse, EC 1.1.1.35
   NAD+ + (S)-3-hydroxybutanoyl-CoA <=> acetoacetyl-CoA + NADH + H+  (system)
   Genes: ATORI0001_RS02640 [WP_003148186.1]

glutaryl-CoA degradation
1. (S)-3-hydroxybutyryl-CoA dehydrogenase;hydroxybutyryl-coA dehydrogenase;(S)-3-hydroxybutanoyl-CoA dehydrogeanse, EC 1.1.1.35
   NAD+ + (S)-3-hydroxybutanoyl-CoA <=> acetoacetyl-CoA + NADH + H+  (system)
   Genes: ATORI0001_RS02640 [WP_003148186.1]

methyl tert-butyl ether degradation
1. (S)-3-hydroxybutyryl-CoA dehydrogenase;hydroxybutyryl-coA dehydrogenase;(S)-3-hydroxybutanoyl-CoA dehydrogeanse, EC 1.1.1.35
   NAD+ + (S)-3-hydroxybutanoyl-CoA <=> acetoacetyl-CoA + NADH + H+  (system)
   Genes: ATORI0001_RS02640 [WP_003148186.1]

tetrapyrrole biosynthesis I (from glutamate)
1. glutamatemdashtRNA ligase;glutamyl-tRNAGlu synthetase, EC 6.1.1.17
   ATP + L-glutamate + GLT-tRNAs => AMP + Charged-GLT-tRNAs + diphosphate  (system)
   Genes: gltX [WP_003148666.1] or gluQRS [WP_003149299.1]

glutathione-mediated detoxification II
1. cysteine conjugate beta-lyase;L-cysteine-S-conjugate thiol-lyase (deaminating pyruvate-forming);cysteine-S-conjugate beta-lyase;cystein-S-conjugate beta-lyase, EC 4.4.1.13
   S-Substituted-L-Cysteines + H2O => ammonium + pyruvate + Thiols  (system)
   Genes: ATORI0001_RS01445 [WP_003148286.1] or ATORI0001_RS04190 [WP_003149662.1]

glutaminyl-tRNAgln biosynthesis via transamidation
1. glutamyl-tRNAGln synthetase, EC 6.1.1.24
   ATP + GLN-tRNAs + L-glutamate => AMP + L-glutamyl-tRNAGln + diphosphate  (system)
   Genes: gltX [WP_003148666.1] or gluQRS [WP_003149299.1]

acetyl-CoA fermentation to butanoate II
1. acetoacetyl-CoA reductase;3-hydroxybutyryl-CoA dehydrogenase, EC 1.1.1.36
   acetoacetyl-CoA + NADPH + H+ => (3R)-3-hydroxybutanoyl-CoA + NADP+  (system)
   Genes: ATORI0001_RS04640 [WP_003149050.1]
   Evidence: PMID 10099235

ethylmalonyl-CoA pathway
1. acetoacetyl-CoA reductase;3-hydroxybutyryl-CoA dehydrogenase, EC 1.1.1.36
   acetoacetyl-CoA + NADPH + H+ => (3R)-3-hydroxybutanoyl-CoA + NADP+  (system)
   Genes: ATORI0001_RS04640 [WP_003149050.1]
   Evidence: PMID 10099235

polyhydroxybutanoate biosynthesis
1. acetoacetyl-CoA reductase;3-hydroxybutyryl-CoA dehydrogenase, EC 1.1.1.36
   acetoacetyl-CoA + NADPH + H+ => (3R)-3-hydroxybutanoyl-CoA + NADP+  (system)
   Genes: ATORI0001_RS04640 [WP_003149050.1]
   Evidence: PMID 10099235

cis-zeatin biosynthesis
1. tRNA dimethylallyltransferase, EC 2.5.1.75
   dimethylallyl diphosphate + 16S -rRNA adenine => 2-methylthio-N-dimethylallyladenosine37 in tRNA + diphosphate  (system)
   Genes: miaA [WP_003148289.1]

queuosine biosynthesis
1. tRNA-guanine transglycosylase, EC 2.4.2.29
   preQ1 + 16S rRNA guanine => guanine + a 7-aminomethyl-7-deazaguanine at position 34 of a tRNA containing GUN anticodon  (system)
   Genes: WP_040324471.1
2. tRNA preQ134 S-adenosylmethionine ribosyltransferase-isomerase, EC 2.4.99.17
   S-Adenosyl-L-methionine + a 7-aminomethyl-7-deazaguanine at position 34 of a tRNA containing GUN anticodon => adenine + L-methionine + H+ + a tRNA epoxyqueuosine  (system)
   Genes: queA [WP_003148487.1]

L-homomethionine biosynthesis
1. 2-oxo-5-methylthiopentanoate aminotransferase
   5-(methylsulfanyl)-2-oxopentanoate + Amino-Acids-20 <=> 2-Oxo-carboxylates + L-homomethionine  (system)
   Genes: ATORI0001_RS07445 [WP_003150597.1]

L-lysine biosynthesis IV
1. 2-aminoadipatee:2-oxoglutarate aminotransferase;2-aminoadipate-2-oxoglutarate aminotransferase;L-2-aminoadipate aminotransferase;alpha-aminoadipate aminotransferase, EC 2.6.1.39
   2-oxoglutarate + L-2-aminoadipate <=> 2-oxoadipate + L-glutamate  (system)
   Genes: ATORI0001_RS04860 [WP_040324585.1]

L-lysine biosynthesis V
1. 2-aminoadipatee:2-oxoglutarate aminotransferase;2-aminoadipate-2-oxoglutarate aminotransferase;L-2-aminoadipate aminotransferase;alpha-aminoadipate aminotransferase, EC 2.6.1.39
   2-oxoglutarate + L-2-aminoadipate <=> 2-oxoadipate + L-glutamate  (system)
   Genes: ATORI0001_RS04860 [WP_040324585.1]

L-lysine degradation II (L-pipecolate pathway)
1. 2-aminoadipatee:2-oxoglutarate aminotransferase;2-aminoadipate-2-oxoglutarate aminotransferase;L-2-aminoadipate aminotransferase;alpha-aminoadipate aminotransferase, EC 2.6.1.39
   2-oxoglutarate + L-2-aminoadipate <=> 2-oxoadipate + L-glutamate  (system)
   Genes: ATORI0001_RS04860 [WP_040324585.1]

L-lysine degradation V
1. 2-aminoadipatee:2-oxoglutarate aminotransferase;2-aminoadipate-2-oxoglutarate aminotransferase;L-2-aminoadipate aminotransferase;alpha-aminoadipate aminotransferase, EC 2.6.1.39
   2-oxoglutarate + L-2-aminoadipate <=> 2-oxoadipate + L-glutamate  (system)
   Genes: ATORI0001_RS04860 [WP_040324585.1]

L-lysine degradation XI (mammalian)
1. 2-aminoadipatee:2-oxoglutarate aminotransferase;2-aminoadipate-2-oxoglutarate aminotransferase;L-2-aminoadipate aminotransferase;alpha-aminoadipate aminotransferase, EC 2.6.1.39
   2-oxoglutarate + L-2-aminoadipate <=> 2-oxoadipate + L-glutamate  (system)
   Genes: ATORI0001_RS04860 [WP_040324585.1]

fructose degradation
1. 1-phosphofructokinase, EC 2.7.1.56
   ATP + beta-D-fructofuranose 1-phosphate => ADP + beta-D-fructose 1,6-bisphosphate + H+  (system)
   Genes: ATORI0001_RS01430 [WP_040324467.1]

thymine degradation
1. dihydrothymine amidohydrolase;dihydrothyminidase;dihydrothymine hydrolase, EC 3.5.2.2
   5,6-dihydrothymine + H2O <=> 3-(carbamoylamino)-2-methylpropanoate + H+  (system)
   Genes: hydA [WP_003150142.1]

L-glutamate biosynthesis I
1. L-glutamate:NADP+ oxidoreductase (transaminating);glutamate synthase, EC 1.4.1.13
   2-oxoglutarate + L-glutamine + NADPH + H+ => 2 L-glutamate + NADP+  (system)
   Genes: gltA [WP_003149344.1]

L-glutamine degradation II
1. L-glutamate:NADP+ oxidoreductase (transaminating);glutamate synthase, EC 1.4.1.13
   2-oxoglutarate + L-glutamine + NADPH + H+ => 2 L-glutamate + NADP+  (system)
   Genes: gltA [WP_003149344.1]

ATP biosynthesis
1. ATP synthase;H+-translocating V-ATPase;ATP hydrolase, EC 7.1.2.2
   ATP + H2O <=> ADP + H+ + phosphate  (system)
   Genes: atpA [WP_003149166.1] or atpD [WP_003149252.1] or atpG [WP_003149345.1]

peptidoglycan biosynthesis III (mycobacteria)
1. phospho-N-acetylmuramoyl-pentapeptide-transferase
   UDP-N-acetyl-alpha-D-muramoyl-L-alanyl-gamma-D-glutamyl-meso-2,6-diaminopimeloyl-D-alanyl-D-alanine + trans,octacis-decaprenyl phosphate => decaprenyl-diphospho-N-acetylmuramoyl-pentapeptide + UMP  (system)
   Genes: mraY [WP_003148761.1]

ribose phosphorylation
1. ribokinase, EC 2.7.1.15
   ATP + D-Ribose => ADP + ribose-5-phosphate + H+  (system)
   Genes: ATORI0001_RS02595 [WP_003148428.1]

5,6-dimethylbenzimidazole biosynthesis I (aerobic)
1. riboflavin kinase, EC 2.7.1.26
   ATP + riboflavin => ADP + FMN + H+  (system)
   Genes: ribF [WP_003150506.1]

roseoflavin biosynthesis
1. riboflavin kinase, EC 2.7.1.26
   ATP + riboflavin => ADP + FMN + H+  (system)
   Genes: ribF [WP_003150506.1]

oleandomycin activation/inactivation
1. glucosyl-oleandomycin-exporting ATPase, EC 7.6.2.2
   ATP + H2O => ADP + H+ + phosphate  (system)
   Genes: ATORI0001_RS00890 [WP_003148483.1] or ATORI0001_RS00970 [WP_003148756.1] or ettA [WP_040324590.1]

xanthine and xanthosine salvage
1. xanthosine phosphorylase;purine nucleoside phosphorylase, EC 2.4.2.1
   phosphate + xanthosine => alpha-D-ribose-1-phosphate + xanthine  (system)
   Genes: ATORI0001_RS06640 [WP_003150426.1]
   Evidence: PMID 11337031, 12180982

pyrimidine nucleobases salvage I
1. uracil phosphoribosyltransferase, EC 2.4.2.9
   5-phospho-alpha-D-ribose 1-diphosphate + uracil => diphosphate + UMP  (system)
   Genes: upp [WP_003149582.1]

D-galactose detoxification
1. UDP-glucose 4-epimerase;UDP-galactose 4-epimerase;UDP-D-glucose/UDP-D-galactose 4-epimerase;UDP-glucose-4-epimerase, EC 5.1.3.2
   UDP-alpha-D-glucose <=> UDP-alpha-D-galactose  (system)
   Genes: galE [WP_003148998.1]

UDP-alpha-D-galactose biosynthesis
1. UDP-glucose 4-epimerase;UDP-galactose 4-epimerase;UDP-D-glucose/UDP-D-galactose 4-epimerase;UDP-glucose-4-epimerase, EC 5.1.3.2
   UDP-alpha-D-glucose <=> UDP-alpha-D-galactose  (system)
   Genes: galE [WP_003148998.1]

colanic acid building blocks biosynthesis
1. UDP-glucose 4-epimerase;UDP-galactose 4-epimerase;UDP-D-glucose/UDP-D-galactose 4-epimerase;UDP-glucose-4-epimerase, EC 5.1.3.2
   UDP-alpha-D-glucose <=> UDP-alpha-D-galactose  (system)
   Genes: galE [WP_003148998.1]

mycolyl-arabinogalactan-peptidoglycan complex biosynthesis
1. UDP-glucose 4-epimerase;UDP-galactose 4-epimerase;UDP-D-glucose/UDP-D-galactose 4-epimerase;UDP-glucose-4-epimerase, EC 5.1.3.2
   UDP-alpha-D-glucose <=> UDP-alpha-D-galactose  (system)
   Genes: galE [WP_003148998.1]

superpathway of UDP-glucose-derived O-antigen building blocks biosynthesis
1. UDP-glucose 4-epimerase;UDP-galactose 4-epimerase;UDP-D-glucose/UDP-D-galactose 4-epimerase;UDP-glucose-4-epimerase, EC 5.1.3.2
   UDP-alpha-D-glucose <=> UDP-alpha-D-galactose  (system)
   Genes: galE [WP_003148998.1]

UDP-N-acetyl-D-galactosamine biosynthesis I
1. UDP-N-acetylglucosamine C4-epimerase;UDP-N-acetylgalactosamine 4-epimerase;UDP-N-acetylglucosamine 4-epimerase;UDP-N-acetylglucosamine 4'-epimerase;UDP-N-acetyl-glucosamine 4-epimerase, EC 5.1.3.7
   UDP-N-acetyl-alpha-D-glucosamine <=> UDP-N-acetyl-alpha-D-galactosamine  (system)
   Genes: galE [WP_003148998.1]

teichuronic acid biosynthesis (B. subtilis 168)
1. UDP-N-acetylglucosamine C4-epimerase;UDP-N-acetylgalactosamine 4-epimerase;UDP-N-acetylglucosamine 4-epimerase;UDP-N-acetylglucosamine 4'-epimerase;UDP-N-acetyl-glucosamine 4-epimerase, EC 5.1.3.7
   UDP-N-acetyl-alpha-D-glucosamine <=> UDP-N-acetyl-alpha-D-galactosamine  (system)
   Genes: galE [WP_003148998.1]

sucrose degradation V (sucrose alpha-glucosidase)
1. triose phosphate isomerase;D-glyceraldehyde-3-phosphate aldose-ketose-isomerase;triosephosphate isomerase;triose-phosphate isomerase, EC 5.3.1.1
   D-glyceraldehyde 3-phosphate <=> glycerone phosphate  (system)
   Genes: ATORI0001_RS04350 [WP_003149339.1] or ATORI0001_RS07325 [WP_003150508.1] or tpiA [WP_003150532.1]

PRPP biosynthesis
1. ribose-phosphate pyrophosphokinase;ribose-phosphate diphosphokinase, EC 2.7.6.1
   ATP + ribose-5-phosphate <=> AMP + H+ + 5-phospho-alpha-D-ribose 1-diphosphate  (system)
   Genes: ATORI0001_RS04705 [WP_003149144.1]

4-amino-2-methyl-5-diphosphomethylpyrimidine biosynthesis (yeast)
1. amidophosphoribosyltransferase;phosphoribosylpyrophosphate amidotransferase, EC 2.4.2.14
   5-phospho-beta-D-ribosylamine + L-glutamate + diphosphate <=> L-glutamine + 5-phospho-alpha-D-ribose 1-diphosphate + H2O  (system)
   Genes: purF [WP_003149597.1]

D-galactosamine and N-acetyl-D-galactosamine degradation
1. 6-phosphotagatose kinase;D-tagatose-6-phosphate kinase, EC 2.7.1.144
   ATP + D-tagatofuranose 6-phosphate => ADP + H+ + D-tagatofuranose 1,6-bisphosphate  (system)
   Genes: pfkB [WP_003148512.1] or ATORI0001_RS07505 [WP_003150557.1] or ATORI0001_RS07510 [WP_050768538.1]
2. tagatose-1,6-bisphosphate aldolase;D-tagatose-1,6-bisphosphate aldolase;D-tagatose-1,6-diphosphate aldolase, EC 4.1.2.40
   D-tagatofuranose 1,6-bisphosphate => glycerone phosphate + D-glyceraldehyde 3-phosphate  (system)
   Genes: ATORI0001_RS04380 [WP_003149319.1]

N-acetyl-D-galactosamine degradation
1. 6-phosphotagatose kinase;D-tagatose-6-phosphate kinase, EC 2.7.1.144
   ATP + D-tagatofuranose 6-phosphate => ADP + H+ + D-tagatofuranose 1,6-bisphosphate  (system)
   Genes: pfkB [WP_003148512.1] or ATORI0001_RS07505 [WP_003150557.1] or ATORI0001_RS07510 [WP_050768538.1]
2. tagatose-1,6-bisphosphate aldolase;D-tagatose-1,6-bisphosphate aldolase;D-tagatose-1,6-diphosphate aldolase, EC 4.1.2.40
   D-tagatofuranose 1,6-bisphosphate => glycerone phosphate + D-glyceraldehyde 3-phosphate  (system)
   Genes: ATORI0001_RS04380 [WP_003149319.1]

chitin biosynthesis
1. phosphoglucomutase;alpha-phosphoglucomutase, EC 5.4.2.2
   alpha-D-glucopyranose 1-phosphate <=> D-glucose-6-phosphate  (system)
   Genes: ATORI0001_RS02305 [WP_003148677.1]
2. phosphohexose isomerase;phosphoglucose isomerase;glucose-6-phosphate isomerase;Glucose-6-phosphate isomerase;glucose 6-phosphate isomerase, EC 5.3.1.9
   D-glucose-6-phosphate <=> beta-D-fructofuranose 6-phosphate  (system)
   Genes: pgi [WP_003149537.1]

glycogen biosynthesis III (from alpha-maltose 1-phosphate)
1. phosphoglucomutase;alpha-phosphoglucomutase, EC 5.4.2.2
   alpha-D-glucopyranose 1-phosphate <=> D-glucose-6-phosphate  (system)
   Genes: ATORI0001_RS02305 [WP_003148677.1]

glycogen degradation II
1. phosphoglucomutase;alpha-phosphoglucomutase, EC 5.4.2.2
   alpha-D-glucopyranose 1-phosphate <=> D-glucose-6-phosphate  (system)
   Genes: ATORI0001_RS02305 [WP_003148677.1]

starch degradation III
1. phosphoglucomutase;alpha-phosphoglucomutase, EC 5.4.2.2
   alpha-D-glucopyranose 1-phosphate <=> D-glucose-6-phosphate  (system)
   Genes: ATORI0001_RS02305 [WP_003148677.1]

starch degradation V
1. phosphoglucomutase;alpha-phosphoglucomutase, EC 5.4.2.2
   alpha-D-glucopyranose 1-phosphate <=> D-glucose-6-phosphate  (system)
   Genes: ATORI0001_RS02305 [WP_003148677.1]

streptomycin biosynthesis
1. phosphoglucomutase;alpha-phosphoglucomutase, EC 5.4.2.2
   alpha-D-glucopyranose 1-phosphate <=> D-glucose-6-phosphate  (system)
   Genes: ATORI0001_RS02305 [WP_003148677.1]

FR-900098 and FR-33289 antibiotics biosynthesis
1. phosphoenolpyruvate phosphomutase;phosphoenolpyruvate mutase, EC 5.4.2.9
   phosphoenolpyruvate + H+ <=> 3-phosphonopyruvate  (system)
   Genes: aepX [WP_003149587.1]

cardiolipin biosynthesis I
1. CDP-diacylglycerol glycerol-3-phosphate 3-phosphatidyltransferase;phosphatidylglycerophosphate synthase;CDP-diacylglycerol--glycerol-3-phosphate 3-phosphatidyltransferase;phosphatidylglycerolphosphate synthase, EC 2.7.8.5
   CDP-DAG + sn-glycerol 3-phosphate => CMP + 1-(3-sn-phosphatidyl)-sn-glycerol 3-phosphate + H+  (system)
   Genes: WP_050768501.1

cardiolipin biosynthesis II
1. CDP-diacylglycerol glycerol-3-phosphate 3-phosphatidyltransferase;phosphatidylglycerophosphate synthase;CDP-diacylglycerol--glycerol-3-phosphate 3-phosphatidyltransferase;phosphatidylglycerolphosphate synthase, EC 2.7.8.5
   CDP-DAG + sn-glycerol 3-phosphate => CMP + 1-(3-sn-phosphatidyl)-sn-glycerol 3-phosphate + H+  (system)
   Genes: WP_050768501.1

cardiolipin biosynthesis III
1. CDP-diacylglycerol glycerol-3-phosphate 3-phosphatidyltransferase;phosphatidylglycerophosphate synthase;CDP-diacylglycerol--glycerol-3-phosphate 3-phosphatidyltransferase;phosphatidylglycerolphosphate synthase, EC 2.7.8.5
   CDP-DAG + sn-glycerol 3-phosphate => CMP + 1-(3-sn-phosphatidyl)-sn-glycerol 3-phosphate + H+  (system)
   Genes: WP_050768501.1

phosphatidylglycerol biosynthesis I (plastidic)
1. CDP-diacylglycerol glycerol-3-phosphate 3-phosphatidyltransferase;phosphatidylglycerophosphate synthase;CDP-diacylglycerol--glycerol-3-phosphate 3-phosphatidyltransferase;phosphatidylglycerolphosphate synthase, EC 2.7.8.5
   CDP-DAG + sn-glycerol 3-phosphate => CMP + 1-(3-sn-phosphatidyl)-sn-glycerol 3-phosphate + H+  (system)
   Genes: WP_050768501.1

phosphatidylglycerol biosynthesis II (non-plastidic)
1. CDP-diacylglycerol glycerol-3-phosphate 3-phosphatidyltransferase;phosphatidylglycerophosphate synthase;CDP-diacylglycerol--glycerol-3-phosphate 3-phosphatidyltransferase;phosphatidylglycerolphosphate synthase, EC 2.7.8.5
   CDP-DAG + sn-glycerol 3-phosphate => CMP + 1-(3-sn-phosphatidyl)-sn-glycerol 3-phosphate + H+  (system)
   Genes: WP_050768501.1

GDP-mannose biosynthesis
1. phosphomannomutase;phosphomannose mutase, EC 5.4.2.8
   alpha-D-mannose 1-phosphate <=> D-mannose-6-phosphate  (system)
   Genes: WP_155811538.1
2. phosphohexose isomerase;phosphoglucose isomerase;glucose-6-phosphate isomerase;Glucose-6-phosphate isomerase;glucose 6-phosphate isomerase, EC 5.3.1.9
   D-glucose-6-phosphate <=> beta-D-fructofuranose 6-phosphate  (system)
   Genes: pgi [WP_003149537.1]

L-ascorbate biosynthesis I (L-galactose pathway)
1. phosphomannomutase;phosphomannose mutase, EC 5.4.2.8
   alpha-D-mannose 1-phosphate <=> D-mannose-6-phosphate  (system)
   Genes: WP_155811538.1

beta-(1,4)-mannan degradation
1. phosphomannomutase;phosphomannose mutase, EC 5.4.2.8
   alpha-D-mannose 1-phosphate <=> D-mannose-6-phosphate  (system)
   Genes: WP_155811538.1

beta-1,4-D-mannosyl-N-acetyl-D-glucosamine degradation
1. phosphomannomutase;phosphomannose mutase, EC 5.4.2.8
   alpha-D-mannose 1-phosphate <=> D-mannose-6-phosphate  (system)
   Genes: WP_155811538.1

sulfoacetaldehyde degradation I
1. phosphate acetyltransferase;phosphotransacetylase, EC 2.3.1.8
   acetyl-CoA + phosphate <=> acetyl phosphate + CoA  (system)
   Genes: pta [WP_040324435.1]

sulfolactate degradation II
1. phosphate acetyltransferase;phosphotransacetylase, EC 2.3.1.8
   acetyl-CoA + phosphate <=> acetyl phosphate + CoA  (system)
   Genes: pta [WP_040324435.1]

1,5-anhydrofructose degradation
1. phosphohexose isomerase;phosphoglucose isomerase;glucose-6-phosphate isomerase;Glucose-6-phosphate isomerase;glucose 6-phosphate isomerase, EC 5.3.1.9
   D-glucose-6-phosphate <=> beta-D-fructofuranose 6-phosphate  (system)
   Genes: pgi [WP_003149537.1]

D-sorbitol biosynthesis I
1. phosphohexose isomerase;phosphoglucose isomerase;glucose-6-phosphate isomerase;Glucose-6-phosphate isomerase;glucose 6-phosphate isomerase, EC 5.3.1.9
   D-glucose-6-phosphate <=> beta-D-fructofuranose 6-phosphate  (system)
   Genes: pgi [WP_003149537.1]

formaldehyde oxidation I
1. phosphohexose isomerase;phosphoglucose isomerase;glucose-6-phosphate isomerase;Glucose-6-phosphate isomerase;glucose 6-phosphate isomerase, EC 5.3.1.9
   D-glucose-6-phosphate <=> beta-D-fructofuranose 6-phosphate  (system)
   Genes: pgi [WP_003149537.1]

sucrose biosynthesis III
1. phosphohexose isomerase;phosphoglucose isomerase;glucose-6-phosphate isomerase;Glucose-6-phosphate isomerase;glucose 6-phosphate isomerase, EC 5.3.1.9
   D-glucose-6-phosphate <=> beta-D-fructofuranose 6-phosphate  (system)
   Genes: pgi [WP_003149537.1]

C4 photosynthetic carbon assimilation cycle, NAD-ME type
1. phosphoenolpyruvate carboxylase, EC 4.1.1.31
   hydrogencarbonate + phosphoenolpyruvate => oxaloacetate + phosphate  (system)
   Genes: ATORI0001_RS06610 [WP_003150370.1]

C4 photosynthetic carbon assimilation cycle, NADP-ME type
1. phosphoenolpyruvate carboxylase, EC 4.1.1.31
   hydrogencarbonate + phosphoenolpyruvate => oxaloacetate + phosphate  (system)
   Genes: ATORI0001_RS06610 [WP_003150370.1]

C4 photosynthetic carbon assimilation cycle, PEPCK type
1. phosphoenolpyruvate carboxylase, EC 4.1.1.31
   hydrogencarbonate + phosphoenolpyruvate => oxaloacetate + phosphate  (system)
   Genes: ATORI0001_RS06610 [WP_003150370.1]

CO2 fixation into oxaloacetate (anaplerotic)
1. phosphoenolpyruvate carboxylase, EC 4.1.1.31
   hydrogencarbonate + phosphoenolpyruvate => oxaloacetate + phosphate  (system)
   Genes: ATORI0001_RS06610 [WP_003150370.1]

L-glutamine biosynthesis III
1. phosphoenolpyruvate carboxylase, EC 4.1.1.31
   hydrogencarbonate + phosphoenolpyruvate => oxaloacetate + phosphate  (system)
   Genes: ATORI0001_RS06610 [WP_003150370.1]

Methanobacterium thermoautotrophicum biosynthetic metabolism
1. phosphoenolpyruvate carboxylase, EC 4.1.1.31
   hydrogencarbonate + phosphoenolpyruvate => oxaloacetate + phosphate  (system)
   Genes: ATORI0001_RS06610 [WP_003150370.1]

coenzyme A biosynthesis II (eukaryotic)
1. phosphopantothenoylcysteine decarboxylase;4'-phosphopantothenoylcysteine decarboxylase, EC 4.1.1.36
   H+ + (R)-4'-phosphopantothenoyl-L-cysteine => CO2 + 4'-phosphopantetheine  (system)
   Genes: coaBC [WP_003148806.1]
2. 4'-phosphopantetheine adenylyltransferase;pantetheine-phosphate adenylyltransferase;4'-phosphopantotheine adenylyltransferase, EC 2.7.7.3
   ATP + 4'-phosphopantetheine + H+ => 3'-dephospho-CoA + diphosphate  (system)
   Genes: coaD [WP_003148437.1]

L-arginine biosynthesis I (via L-ornithine)
1. L-ornithine carbamoyltransferase;ornithine carbamoyltransferase, catabolic, EC 2.1.3.3
   carbamoyl phosphate + L-ornithine <=> L-citrulline + H+ + phosphate  (system)
   Genes: argF [WP_003149004.1]

L-arginine biosynthesis II (acetyl cycle)
1. L-ornithine carbamoyltransferase;ornithine carbamoyltransferase, catabolic, EC 2.1.3.3
   carbamoyl phosphate + L-ornithine <=> L-citrulline + H+ + phosphate  (system)
   Genes: argF [WP_003149004.1]

L-arginine biosynthesis IV (archaebacteria)
1. L-ornithine carbamoyltransferase;ornithine carbamoyltransferase, catabolic, EC 2.1.3.3
   carbamoyl phosphate + L-ornithine <=> L-citrulline + H+ + phosphate  (system)
   Genes: argF [WP_003149004.1]

L-citrulline biosynthesis
1. L-ornithine carbamoyltransferase;ornithine carbamoyltransferase, catabolic, EC 2.1.3.3
   carbamoyl phosphate + L-ornithine <=> L-citrulline + H+ + phosphate  (system)
   Genes: argF [WP_003149004.1]

urea cycle
1. L-ornithine carbamoyltransferase;ornithine carbamoyltransferase, catabolic, EC 2.1.3.3
   carbamoyl phosphate + L-ornithine <=> L-citrulline + H+ + phosphate  (system)
   Genes: argF [WP_003149004.1]

2'-deoxymugineic acid phytosiderophore biosynthesis
1. methionine adenosyltransferase;S-adenosylmethionine synthetase;S-adenosylmethionine synthase, EC 2.5.1.6
   ATP + L-methionine + H2O => diphosphate + phosphate + S-Adenosyl-L-methionine  (system)
   Genes: metK [WP_003148744.1]

L-methionine degradation I (to L-homocysteine)
1. methionine adenosyltransferase;S-adenosylmethionine synthetase;S-adenosylmethionine synthase, EC 2.5.1.6
   ATP + L-methionine + H2O => diphosphate + phosphate + S-Adenosyl-L-methionine  (system)
   Genes: metK [WP_003148744.1]

S-adenosyl-L-methionine biosynthesis
1. methionine adenosyltransferase;S-adenosylmethionine synthetase;S-adenosylmethionine synthase, EC 2.5.1.6
   ATP + L-methionine + H2O => diphosphate + phosphate + S-Adenosyl-L-methionine  (system)
   Genes: metK [WP_003148744.1]

S-adenosyl-L-methionine cycle II
1. methionine adenosyltransferase;S-adenosylmethionine synthetase;S-adenosylmethionine synthase, EC 2.5.1.6
   ATP + L-methionine + H2O => diphosphate + phosphate + S-Adenosyl-L-methionine  (system)
   Genes: metK [WP_003148744.1]

ethylene biosynthesis I (plants)
1. methionine adenosyltransferase;S-adenosylmethionine synthetase;S-adenosylmethionine synthase, EC 2.5.1.6
   ATP + L-methionine + H2O => diphosphate + phosphate + S-Adenosyl-L-methionine  (system)
   Genes: metK [WP_003148744.1]

aliphatic glucosinolate biosynthesis, side chain elongation cycle
1. 2-oxo-6-methylthiohexanoate aminotransferase
   Amino-Acids-20 + 6-(methylsulfanyl)-2-oxohexanoate <=> 2-Oxo-carboxylates + L-dihomomethionine  (system)
   Genes: ATORI0001_RS07445 [WP_003150597.1]

L-malate degradation I
1. (S)-malate decarboxylase, EC 4.1.1.101
   (S)-malate + H+ => CO2 + (S)-lactate  (system)
   Genes: ATORI0001_RS02560 [WP_003148579.1]

NAD biosynthesis from 2-amino-3-carboxymuconate semialdehyde
1. nicotinate mononucleotide adenylyltransferase;nicotinate-mononucleotide adenylyltransferase;nicotinamide mononucleotide adenylyltransferase;nicotinate nucleotide adenylyltransferase, EC 2.7.7.18
   ATP + beta-nicotinate D-ribonucleotide + H+ => nicotinate adenine dinucleotide + diphosphate  (system)
   Genes: nadD [WP_003148335.1]

NAD de novo biosynthesis I (from aspartate)
1. nicotinate mononucleotide adenylyltransferase;nicotinate-mononucleotide adenylyltransferase;nicotinamide mononucleotide adenylyltransferase;nicotinate nucleotide adenylyltransferase, EC 2.7.7.18
   ATP + beta-nicotinate D-ribonucleotide + H+ => nicotinate adenine dinucleotide + diphosphate  (system)
   Genes: nadD [WP_003148335.1]

NAD salvage pathway I (PNC VI cycle)
1. nicotinate mononucleotide adenylyltransferase;nicotinate-mononucleotide adenylyltransferase;nicotinamide mononucleotide adenylyltransferase;nicotinate nucleotide adenylyltransferase, EC 2.7.7.18
   ATP + beta-nicotinate D-ribonucleotide + H+ => nicotinate adenine dinucleotide + diphosphate  (system)
   Genes: nadD [WP_003148335.1]

NAD salvage pathway II (PNC IV cycle)
1. nicotinate mononucleotide adenylyltransferase;nicotinate-mononucleotide adenylyltransferase;nicotinamide mononucleotide adenylyltransferase;nicotinate nucleotide adenylyltransferase, EC 2.7.7.18
   ATP + beta-nicotinate D-ribonucleotide + H+ => nicotinate adenine dinucleotide + diphosphate  (system)
   Genes: nadD [WP_003148335.1]

NAD salvage pathway V (PNC V cycle)
1. nicotinate mononucleotide adenylyltransferase;nicotinate-mononucleotide adenylyltransferase;nicotinamide mononucleotide adenylyltransferase;nicotinate nucleotide adenylyltransferase, EC 2.7.7.18
   ATP + beta-nicotinate D-ribonucleotide + H+ => nicotinate adenine dinucleotide + diphosphate  (system)
   Genes: nadD [WP_003148335.1]

pyridine nucleotide cycling (plants)
1. nicotinate mononucleotide adenylyltransferase;nicotinate-mononucleotide adenylyltransferase;nicotinamide mononucleotide adenylyltransferase;nicotinate nucleotide adenylyltransferase, EC 2.7.7.18
   ATP + beta-nicotinate D-ribonucleotide + H+ => nicotinate adenine dinucleotide + diphosphate  (system)
   Genes: nadD [WP_003148335.1]

NAD phosphorylation and dephosphorylation
1. NAD kinase;NAD(+) kinase, EC 2.7.1.23
   ATP + NAD+ => ADP + NADP+ + H+  (system)
   Genes: ATORI0001_RS07055 [WP_003150580.1]

NAD phosphorylation and transhydrogenation
1. NAD kinase;NAD(+) kinase, EC 2.7.1.23
   ATP + NAD+ => ADP + NADP+ + H+  (system)
   Genes: ATORI0001_RS07055 [WP_003150580.1]

NAD/NADH phosphorylation and dephosphorylation
1. NAD kinase;NAD(+) kinase, EC 2.7.1.23
   ATP + NAD+ => ADP + NADP+ + H+  (system)
   Genes: ATORI0001_RS07055 [WP_003150580.1]

NAD/NADP-NADH/NADPH cytosolic interconversion (yeast)
1. NAD kinase;NAD(+) kinase, EC 2.7.1.23
   ATP + NAD+ => ADP + NADP+ + H+  (system)
   Genes: ATORI0001_RS07055 [WP_003150580.1]

NAD/NADP-NADH/NADPH mitochondrial interconversion (yeast)
1. NAD kinase;NAD(+) kinase, EC 2.7.1.23
   ATP + NAD+ => ADP + NADP+ + H+  (system)
   Genes: ATORI0001_RS07055 [WP_003150580.1]

peptidoglycan biosynthesis I (meso-diaminopimelate containing)
1. N-acetylglucosaminyl transferase, EC 2.4.1.227
   undecaprenyldiphospho-N-acetylmuramoyl-L-alanyl-gamma-D-glutamyl-meso-2,6-diaminopimeloyl-D-alanyl-D-alanine + UDP-N-acetyl-alpha-D-glucosamine <=> ditrans,octacis-undecaprenyldiphospho-[(N-acetyl-beta-D-glucosaminyl)-(1,4)-]-N-acetyl-alpha-D-muramoyl-L-alanyl-gamma-D-glutamyl-meso-2,6-diaminopimeloyl-D-alanyl-D-alanine + H+ + UDP  (system)
   Genes: murG [WP_003148350.1]

peptidoglycan maturation (meso-diaminopimelate containing)
1. peptidoglycan DD-transpeptidase, EC 3.4.16.4
   CPD-17927 + CPD-17931 => a nascent peptidoglycan with D,D cross-links (meso-diaminopimelate containing) + D-alanine  (system)
   Genes: ATORI0001_RS02290 [WP_003148424.1]
2. D-alanyl-D-alanine carboxypeptidase;peptidoglycan DD-carboxypeptidase, EC 3.4.16.4
   CPD-17927 + H2O => CPD-17926 + D-alanine  (system)
   Genes: ATORI0001_RS02290 [WP_003148424.1] or WP_050768499.1

S-methyl-5'-thioadenosine degradation I
1. 5'-methylthioadenosine nucleosidase;MTA nucleosidase, EC 3.2.2.16
   S-methyl-5'-thioadenosine + H2O => adenine + 5-(methylsulfanyl)-alpha-D-ribose  (system)
   Genes: ATORI0001_RS02160 [WP_003148835.1]

S-methyl-5'-thioadenosine degradation IV
1. 5'-methylthioadenosine nucleosidase;MTA nucleosidase, EC 3.2.2.16
   S-methyl-5'-thioadenosine + H2O => adenine + 5-(methylsulfanyl)-alpha-D-ribose  (system)
   Genes: ATORI0001_RS02160 [WP_003148835.1]

formaldehyde oxidation VII (THF pathway)
1. NADP-dependent methylene tetrahydrofolate dehydrogenase;NADP+-dependent methylenetetrahydrofolate dehydrogenase;NADP-dependent methylenetetrahydrofolate dehydrogenase;5,10-methylenetetrahydrofolate:NADP+ oxidoreductase, EC 1.5.1.5
   (-)CH2H4folate + NADP+ <=> 5-10-METHENYL-THF-GLU-N + NADPH  (system)
   Genes: ATORI0001_RS00245 [WP_003148526.1]
2. methenyl tetrahydrofolate cyclohydrolase;methenyltetrahydrofolate cyclohydrolase;5,10-methenyltetrahydrofolate 5-hydrolase (decyclizing);5,10-methenyl-tetrahydropteroyl-[gamma-Glu] 5-hydrolase (decyclizing), EC 3.5.4.9
   5-10-METHENYL-THF-GLU-N + H2O <=> FORMYL-THF-GLU-N + H+  (system)
   Genes: ATORI0001_RS00245 [WP_003148526.1]

L-histidine degradation III
1. methenyl tetrahydrofolate cyclohydrolase;methenyltetrahydrofolate cyclohydrolase;5,10-methenyltetrahydrofolate 5-hydrolase (decyclizing);5,10-methenyl-tetrahydropteroyl-[gamma-Glu] 5-hydrolase (decyclizing), EC 3.5.4.9
   5-10-METHENYL-THF-GLU-N + H2O <=> FORMYL-THF-GLU-N + H+  (system)
   Genes: ATORI0001_RS00245 [WP_003148526.1]